Pathway: Metabolic pathways - Nothoprocta perdicaria (Chilean tinamou) (part 8 of 13)
KEGG pathway npd01100
Organism: Nothoprocta perdicaria (Chilean tinamou) (Eukaryotes > Animals > Birds > Palaeognathae)
Genes are placed on KEGG's reference pathway by orthology. The organism may not use every step.

## Further reactions
- Lanosterol <=> 4,4-Dimethyl-5alpha-cholesta-8,14,24-trien-3beta-ol. Lanosterol + 6 Reduced ferredoxin + 6 H+ + 3 Oxygen <=> 4,4-Dimethyl-5alpha-cholesta-8,14,24-trien-3beta-ol + Formate + 6 Oxidized ferredoxin + 4 H2O (R12323, EC 1.14.15.36). Catalysed by sterol 14alpha-demethylase: 112947354.
- Desmosterol <=> Cholesterol. Cholesterol + NADP+ <=> Desmosterol + H+ + NADPH (R01457, EC 1.3.1.72). Catalysed by Delta24-sterol reductase: DHCR24.
- 7-Dehydrodesmosterol <=> 7-Dehydrocholesterol. 7-Dehydrodesmosterol + NADPH + H+ <=> 7-Dehydrocholesterol + NADP+ (R07507, EC 1.3.1.72). Catalysed by Delta24-sterol reductase: DHCR24.
- Lathosterol <=> 5alpha-Cholesta-7,24-dien-3beta-ol. Lathosterol + NADP+ <=> 5alpha-Cholesta-7,24-dien-3beta-ol + NADPH + H+ (R05703, EC 1.3.1.72). Catalysed by Delta24-sterol reductase: DHCR24.
- 2-Methylpropanoyl-CoA <=> 2-Methylprop-2-enoyl-CoA. 2-Methylpropanoyl-CoA + Acceptor <=> 2-Methylprop-2-enoyl-CoA + Reduced acceptor (R02661, EC 1.3.8.1, 1.3.8.5, 1.3.8.7, 1.3.99.-). Catalysed by butyryl-CoA dehydrogenase: ACADS; acyl-CoA dehydrogenase: ACADM; short-chain 2-methylacyl-CoA dehydrogenase: ACADSB; isobutyryl-CoA dehydrogenase: ACAD8 (112947282).
- 2-Methylprop-2-enoyl-CoA <=> (S)-3-Hydroxyisobutyryl-CoA. 2-Methylprop-2-enoyl-CoA + H2O <=> (S)-3-Hydroxyisobutyryl-CoA (R04224, EC 4.2.1.17). Catalysed by enoyl-CoA hydratase: ECHS1; enoyl-CoA hydratase / 3-hydroxyacyl-CoA dehydrogenase / 3,2-trans-enoyl-CoA isomerase: EHHADH; enoyl-CoA hydratase / long-chain 3-hydroxyacyl-CoA dehydrogenase: HADHA.
- (S)-3-Hydroxyisobutyryl-CoA <=> (S)-3-Hydroxyisobutyrate. (S)-3-Hydroxyisobutyryl-CoA + H2O <=> CoA + (S)-3-Hydroxyisobutyrate (R05064, EC 3.1.2.4). Catalysed by 3-hydroxyisobutyryl-CoA hydrolase: HIBCH.
- (S)-Methylmalonate semialdehyde <=> Propanoyl-CoA. (S)-Methylmalonate semialdehyde + CoA + NAD+ <=> Propanoyl-CoA + CO2 + NADH + H+ (R00935, EC 1.2.1.27). Catalysed by malonate-semialdehyde dehydrogenase (acetylating) / methylmalonate-semialdehyde dehydrogenase: ALDH6A1.
- (S)-Methylmalonate semialdehyde <=> Methylmalonate. (S)-Methylmalonate semialdehyde + NAD+ + H2O <=> Methylmalonate + NADH + H+ (R03869, EC 1.2.1.3). Catalysed by aldehyde dehydrogenase (NAD+): ALDH2, ALDH3A2; aldehyde dehydrogenase family 9 member A1: ALDH9A1; aldehyde dehydrogenase family 7 member A1: ALDH7A1.
- (S)-Methylmalonate semialdehyde <=> Methylmalonate. Methylmalonate + Hydrogen peroxide <=> (S)-Methylmalonate semialdehyde + Oxygen + H2O (R03871, EC 1.2.3.1). Catalysed by aldehyde oxidase: 112955066, 112955438.
- (S)-Methylmalonate semialdehyde <=> L-3-Aminoisobutanoate. L-3-Aminoisobutanoate + 2-Oxoglutarate <=> (S)-Methylmalonate semialdehyde + L-Glutamate (R04188, EC 2.6.1.22). Catalysed by 4-aminobutyrate aminotransferase / (S)-3-amino-2-methylpropionate transaminase: ABAT.
- 2-Methylpropanoyl-CoA <=> [Dihydrolipoyllysine-residue (2-methylpropanoyl)transferase] S-(2-methylpropanoyl)dihydrolipoyllysine. 2-Methylpropanoyl-CoA + Enzyme N6-(dihydrolipoyl)lysine <=> CoA + [Dihydrolipoyllysine-residue (2-methylpropanoyl)transferase] S-(2-methylpropanoyl)dihydrolipoyllysine (R02662, EC 2.3.1.168). Catalysed by 2-oxoisovalerate dehydrogenase E2 component (dihydrolipoyl transacylase): DBT.
- (9Z,12Z,15Z)-Octadecatrienoic acid <=> Phosphatidylcholine. Phosphatidylcholine + H2O <=> 1-Acyl-sn-glycero-3-phosphocholine + (9Z,12Z,15Z)-Octadecatrienoic acid (R07859, EC 3.1.1.4). Catalysed by secretory phospholipase A2: 112945586, PLA2G1B (112945774), PLA2G3 (112950388), PLA2G12B (112952205), PLA2G10 (112955659), PLA2G12A (112957311), 112959552, 112959645; phospholipase B1, membrane-associated: PLB1 (112953274); cytosolic phospholipase A2: 112942456, 112942457, 112942458, 112942459, 112942468, 112942469, PLA2G4F (112942485), 112942489, 112942493, 112942494, PLA2G4A (112951109); calcium-independent phospholipase A2: PLA2G6 (112947717).
- Phosphatidylcholine <=> Phosphatidate. Phosphatidylcholine + H2O <=> Phosphatidate + Choline (R01310, EC 3.1.4.4). Catalysed by phospholipase D1/2: PLD1 (112952321); phospholipase D3/4: PLD4 (112955366), PLD3 (112955486).
- Phosphatidylcholine <=> Phosphatidylserine. Phosphatidylcholine + L-Serine <=> Phosphatidylserine + Choline (R07377). Catalysed by phosphatidylserine synthase 1: PTDSS1 (112956475).
- Phenylpyruvate <=> 2-Hydroxyphenylacetate. Phenylpyruvate + Oxygen <=> 2-Hydroxyphenylacetate + CO2 (R01372, EC 1.13.11.27). Catalysed by 4-hydroxyphenylpyruvate dioxygenase: HPD.
- Phenylpyruvate <=> 2-Hydroxy-3-phenylpropenoate (R01378, EC 5.3.2.1). Catalysed by phenylpyruvate tautomerase: 112945942, 112945986.
- Phenylacetic acid <=> Phenylacetaldehyde. Phenylacetaldehyde + NAD+ + H2O <=> Phenylacetic acid + NADH + H+ (R02536, EC 1.2.1.5). Catalysed by aldehyde dehydrogenase (NAD(P)+): 112954045, 112954046, 112954053.
- Phenylacetic acid <=> Phenylacetaldehyde. Phenylacetaldehyde + NADP+ + H2O <=> Phenylacetic acid + NADPH + H+ (R02537, EC 1.2.1.5). Catalysed by aldehyde dehydrogenase (NAD(P)+): 112954045, 112954046, 112954053.
- 3-Fumarylpyruvate <=> Fumarate + Pyruvate. 3-Fumarylpyruvate + H2O <=> Fumarate + Pyruvate (R01085, EC 3.7.1.5). Catalysed by acylpyruvate hydrolase: FAHD1 (112959911).
- Gentisate aldehyde <=> 2,5-Dihydroxybenzoate. 2,5-Dihydroxybenzoate + Hydrogen peroxide <=> Gentisate aldehyde + Oxygen + H2O (R02657, EC 1.2.3.1). Catalysed by aldehyde oxidase: 112955066, 112955438.
- L-Phenylalanine <=> Phenethylamine. L-Phenylalanine <=> Phenethylamine + CO2 (R00699, EC 4.1.1.28). Catalysed by aromatic-L-amino-acid/L-tryptophan decarboxylase: DDC.
- L-Phenylalanine <=> L-Tyrosine. Tetrahydrobiopterin + L-Phenylalanine + Oxygen <=> Dihydrobiopterin + L-Tyrosine + H2O (R01795, EC 1.14.16.1). Catalysed by phenylalanine-4-hydroxylase: PAH (112946622).
- L-Tyrosine + 3,4-Dihydroxy-L-phenylalanine <=> Dopaquinone. 3,4-Dihydroxy-L-phenylalanine + L-Tyrosine + Oxygen <=> Dopaquinone + 3,4-Dihydroxy-L-phenylalanine + H2O (R02078, EC 1.14.18.1). Catalysed by tyrosinase: TYR.
- 3-(4-Hydroxyphenyl)pyruvate <=> 2-Hydroxy-3-(4-hydroxyphenyl)propenoate (R03342, EC 5.3.2.1). Catalysed by phenylpyruvate tautomerase: 112945942, 112945986.
- 4-Hydroxyphenylacetaldehyde <=> 4-Hydroxyphenylacetate. 4-Hydroxyphenylacetaldehyde + NAD+ + H2O <=> 4-Hydroxyphenylacetate + NADH + H+ (R02695, EC 1.2.1.5). Catalysed by aldehyde dehydrogenase (NAD(P)+): 112954045, 112954046, 112954053.
- 4-Hydroxyphenylacetaldehyde <=> 4-Hydroxyphenylacetate. 4-Hydroxyphenylacetaldehyde + NADP+ + H2O <=> 4-Hydroxyphenylacetate + NADPH + H+ (R02697, EC 1.2.1.5). Catalysed by aldehyde dehydrogenase (NAD(P)+): 112954045, 112954046, 112954053.
- Mandelonitrile <=> Prunasin. Prunasin + H2O <=> Mandelonitrile + D-Glucose (R02558, EC 3.2.1.21). Catalysed by beta-glucosidase: 112950837; beta-glucosidase: 112945833.
- Prunasin <=> Amygdalin. Prunasin + D-Glucose <=> Amygdalin + H2O (R02985, EC 3.2.1.21). Catalysed by beta-glucosidase: 112950837; beta-glucosidase: 112945833.
- Quercetin <=> Isoquercitrin. Isoquercitrin + H2O <=> Quercetin + beta-D-Glucose (R13065, EC 3.2.1.21). Catalysed by beta-glucosidase: 112950837; beta-glucosidase: 112945833.
- 4-Coumaryl alcohol <=> p-Hydroxyphenyl lignin (R04007, EC 1.11.1.7). Catalysed by peroxiredoxin 6: PRDX6 (112951182).
- Coniferyl alcohol <=> Guaiacyl lignin (R02596, EC 1.11.1.7). Catalysed by peroxiredoxin 6: PRDX6.
- Sinapyl alcohol <=> Syringyl lignin (R03919, EC 1.11.1.7). Catalysed by peroxiredoxin 6: PRDX6.
- cis-Aconitate <=> Itaconate. cis-Aconitate <=> Itaconate + CO2 (R02243, EC 4.1.1.6). Catalysed by aconitate decarboxylase: 112947125, ACOD1 (112951767).
- Citrate <=> beta-Citryl-L-glutamate. ATP + Citrate + L-Glutamate <=> ADP + Orthophosphate + beta-Citryl-L-glutamate (R10677, EC 6.3.1.17). Catalysed by beta-citrylglutamate/N-acetylaspartylglutamate synthase: RIMKLB (112952039).
- 3-Phospho-D-glyceroyl phosphate <=> 2,3-Bisphospho-D-glycerate (R01662, EC 5.4.2.4). Catalysed by bisphosphoglycerate/phosphoglycerate mutase: BPGM.
- 2,3-Bisphospho-D-glycerate <=> 3-Phospho-D-glycerate. 2,3-Bisphospho-D-glycerate + Protein histidine <=> 3-Phospho-D-glycerate + Protein N(tau)-phospho-L-histidine (R01516, EC 5.4.2.11). Catalysed by bisphosphoglycerate/phosphoglycerate mutase: BPGM.
- 2,3-Bisphospho-D-glycerate <=> 2-Phospho-D-glycerate. 2,3-Bisphospho-D-glycerate + H2O <=> 2-Phospho-D-glycerate + Orthophosphate (R09532, EC 3.1.3.80). Catalysed by multiple inositol-polyphosphate phosphatase / 2,3-bisphosphoglycerate 3-phosphatase: MINPP1 (112948436).
- D-Ribulose 5-phosphate <=> D-Ribulose. ATP + D-Ribulose <=> ADP + D-Ribulose 5-phosphate (R01526, EC 2.7.1.47). Catalysed by D-ribulokinase: FGGY (112943606).
- GTP <=> GMP. GTP + H2O <=> GMP + Diphosphate (R00426, EC 3.6.1.9). Catalysed by ectonucleotide pyrophosphatase/phosphodiesterase family member 1/3: ENPP1, 112954928.
- GMP <=> GDP. GDP + H2O <=> GMP + Orthophosphate (R00328, EC 3.6.1.5, 3.6.1.6). Catalysed by apyrase: ENTPD3, 112955911, 112956104, ENTPD1; ectonucleoside triphosphate diphosphohydrolase 5/6: ENTPD6 (112949328), ENTPD5 (112957951); soluble calcium-activated nucleotidase 1: CANT1 (112945326); ectonucleoside triphosphate diphosphohydrolase 4: ENTPD4 (112950930).
- GDP <=> GTP. GTP + H2O <=> GDP + Orthophosphate (R00335, EC 3.6.1.5). Catalysed by apyrase: ENTPD3, 112955911, 112956104, ENTPD1.
- Guanosine 3'-diphosphate 5'-triphosphate <=> Guanosine 3',5'-bis(diphosphate). Guanosine 3'-diphosphate 5'-triphosphate + H2O <=> Guanosine 3',5'-bis(diphosphate) + Orthophosphate (R03409, EC 3.6.1.11). Catalysed by exopolyphosphatase: PRUNE1 (112952969).
- GDP <=> GTP. GTP + Pyruvate <=> GDP + Phosphoenolpyruvate (R00430, EC 2.7.1.40). Catalysed by pyruvate kinase: PKM.
- GTP <=> 3',5'-Cyclic GMP. GTP <=> 3',5'-Cyclic GMP + Diphosphate (R00434, EC 4.6.1.1, 4.6.1.2). Catalysed by adenylate cyclase 1: ADCY1 (112942706); adenylate cyclase 2: ADCY2 (112955254); adenylate cyclase 3: ADCY3 (112948757); adenylate cyclase 5: ADCY5 (112960094); adenylate cyclase 6: ADCY6 (112950312); adenylate cyclase 7: ADCY7 (112944957); adenylate cyclase 8: ADCY8 (112959414); adenylate cyclase 9: ADCY9 (112955683); adenylate cyclase 10: ADCY10 (112953404); guanylate cyclase soluble subunit alpha: GUCY1A1 (112949263), GUCY1A2 (112952705); guanylate cyclase soluble subunit beta: 112947865, GUCY1B1 (112949229); heat-stable enterotoxin receptor: GUCY2C (112948190); guanylate cyclase 2F: GUCY2F (112943391); atrial natriuretic peptide receptor 1: NPR1 (112954115); atrial natriuretic peptide receptor 2: NPR2 (112952187).
- 3',5'-Cyclic GMP <=> GMP. 3',5'-Cyclic GMP + H2O <=> GMP (R01234, EC 3.1.4.17, 3.1.4.35). Catalysed by cGMP-inhibited 3',5'-cyclic phosphodiesterase B: PDE3B (112948786); dual 3',5'-cyclic-AMP and -GMP phosphodiesterase 11: PDE11A (112958234); calcium/calmodulin-dependent 3',5'-cyclic nucleotide phosphodiesterase: PDE1B (112950317), PDE1A (112958258), PDE1C (112958470); rod cGMP-specific 3',5'-cyclic phosphodiesterase subunit beta: PDE6B (112956431); cone cGMP-specific 3',5'-cyclic phosphodiesterase subunit alpha': PDE6C (112958026); retinal rod rhodopsin-sensitive cGMP 3',5'-cyclic phosphodiesterase subunit delta: PDE6D (112952465); retinal rod rhodopsin-sensitive cGMP 3',5'-cyclic phosphodiesterase subunit gamma: PDE6G (112945339); retinal cone rhodopsin-sensitive cGMP 3',5'-cyclic phosphodiesterase subunit gamma: PDE6H (112959501); high affinity cGMP-specific 3',5'-cyclic phosphodiesterase 9: PDE9A (112944682); cGMP-specific 3',5'-cyclic phosphodiesterase: PDE5A (112943432); cGMP-dependent 3',5'-cyclic phosphodiesterase: PDE2A (112949192); cAMP and cAMP-inhibited cGMP 3',5'-cyclic phosphodiesterase 10: PDE10A (112951964); cGMP-inhibited 3',5'-cyclic phosphodiesterase A: PDE3A (112944183).
- Guanine <=> GMP. GMP + Diphosphate <=> Guanine + 5-Phospho-alpha-D-ribose 1-diphosphate (R01229, EC 2.4.2.8). Catalysed by hypoxanthine phosphoribosyltransferase: 112945050, HPRT1 (112947004).
- Xanthine <=> Xanthosine 5'-phosphate. Xanthosine 5'-phosphate + Diphosphate <=> Xanthine + 5-Phospho-alpha-D-ribose 1-diphosphate (R02142, EC 2.4.2.8). Catalysed by hypoxanthine phosphoribosyltransferase: 112945050, HPRT1.
- Xanthosine 5'-phosphate <=> Xanthosine. Xanthosine 5'-phosphate + H2O <=> Xanthosine + Orthophosphate (R02719, EC 3.1.3.5). Catalysed by 5'-nucleotidase: 112945245, 112949949, NT5C1A, 112952111, NT5C, NT5C2, NT5M; 5'-nucleotidase: NT5E.
- Xanthosine <=> Xanthine. Xanthosine + Orthophosphate <=> Xanthine + alpha-D-Ribose 1-phosphate (R02297, EC 2.4.2.1). Catalysed by purine-nucleoside phosphorylase: PNP.
- 1,7-Dimethylxanthine <=> 5-Acetylamino-6-formylamino-3-methyluracil (R07940, EC 2.3.1.5). Catalysed by arylamine N-acetyltransferase: 112949882, 112949883, 112949884.
- 1,7-Dimethylxanthine <=> 1,7-Dimethyluric acid. 1,7-Dimethylxanthine + Oxygen + H2O <=> 1,7-Dimethyluric acid + Hydrogen peroxide (R07977, EC 1.17.3.2). Catalysed by xanthine dehydrogenase/oxidase: XDH.
- dGTP <=> dGMP. dGTP + H2O <=> dGMP + Diphosphate (R01855, EC 3.6.1.-). Catalysed by XTP/dITP diphosphohydrolase: ITPA (112951187).
- Deoxyguanosine <=> dGMP. ATP + Deoxyguanosine <=> ADP + dGMP (R01967, EC 2.7.1.113). Catalysed by deoxycitidine/deoxyadenosine/deoxyguanosine kinase: DCK (112950276), 112954307; deoxyguanosine kinase: DGUOK (112950767).
- Deoxyguanosine <=> dGMP. dGMP + H2O <=> Deoxyguanosine + Orthophosphate (R01968, EC 3.1.3.5, 3.1.3.89). Catalysed by 5'-nucleotidase: 112945245, 112949949, NT5C1A, 112952111, NT5C, NT5C2, NT5M; 5'-deoxynucleotidase: HDDC2 (112960373); 5'-nucleotidase: NT5E.
- Deoxyguanosine <=> Guanine. Deoxyguanosine + Orthophosphate <=> Guanine + 2-Deoxy-D-ribose 1-phosphate (R01969, EC 2.4.2.1). Catalysed by purine-nucleoside phosphorylase: PNP.
- Dihydrofolate <=> Folate. Dihydrofolate + NAD+ <=> Folate + NADH + H+ (R02235, EC 1.5.1.3). Catalysed by dihydrofolate reductase: DHFR.
- Folate <=> Tetrahydrofolate. Tetrahydrofolate + 2 NAD+ <=> Folate + 2 NADH + 2 H+ (R00937, EC 1.5.1.3). Catalysed by dihydrofolate reductase: DHFR.
- Tetrahydrofolate <=> 10-Formyltetrahydrofolate. 10-Formyltetrahydrofolate + NADP+ + H2O <=> Tetrahydrofolate + CO2 + NADPH + H+ (R00941, EC 1.5.1.6). Catalysed by formyltetrahydrofolate dehydrogenase: ALDH1L2 (112958409).
- 5,10-Methylenetetrahydrofolate <=> 5-Methyltetrahydrofolate. 5-Methyltetrahydrofolate + NADP+ <=> 5,10-Methylenetetrahydrofolate + NADPH + H+ (R01224, EC 1.5.1.53). Catalysed by methylenetetrahydrofolate reductase (NADPH): MTHFR (112959653).
- Tetrahydrofolate <=> Folinic acid. Folinic acid + L-Glutamate <=> Tetrahydrofolate + N-Formyl-L-glutamate (R03189, EC 2.1.2.5). Catalysed by glutamate formiminotransferase / formiminotetrahydrofolate cyclodeaminase: FTCD.
- Folinic acid <=> 5,10-Methenyltetrahydrofolate. ATP + Folinic acid + H+ <=> ADP + Orthophosphate + 5,10-Methenyltetrahydrofolate (R02301, EC 6.3.3.2). Catalysed by 5-formyltetrahydrofolate cyclo-ligase: MTHFS (112944820).
- 5,10-Methenyltetrahydrofolate <=> 5-Formiminotetrahydrofolate. 5-Formiminotetrahydrofolate + H+ <=> 5,10-Methenyltetrahydrofolate + Ammonia (R02302, EC 4.3.1.4). Catalysed by glutamate formiminotransferase / formiminotetrahydrofolate cyclodeaminase: FTCD.
- Tetrahydrofolate <=> 10-Formyltetrahydrofolate. L-Methionyl-tRNA + 10-Formyltetrahydrofolate <=> Tetrahydrofolate + N-Formylmethionyl-tRNA (R03940, EC 2.1.2.9). Catalysed by methionyl-tRNA formyltransferase: MTFMT (112948323).
- Tetrahydrofolate <=> 5,10-Methenyltetrahydrofolate. 5'-Phosphoribosylglycinamide + 5,10-Methenyltetrahydrofolate + H2O <=> 5'-Phosphoribosyl-N-formylglycinamide + Tetrahydrofolate (R04326, EC 2.1.2.2). Catalysed by phosphoribosylamine--glycine ligase / phosphoribosylglycinamide formyltransferase / phosphoribosylformylglycinamidine cyclo-ligase: GART, 112948159.
- Folate <=> Tetrahydrofolate. Tetrahydrofolate + 2 NADP+ <=> Folate + 2 NADPH + 2 H+ (R00940, EC 1.5.1.3). Catalysed by dihydrofolate reductase: DHFR.
- Dihydrofolate <=> Folate. Dihydrofolate + NADP+ <=> Folate + NADPH + H+ (R02236, EC 1.5.1.3). Catalysed by dihydrofolate reductase: DHFR.
- Methanethiol <=> Hydrogen sulfide. Methanethiol + Oxygen + H2O <=> Hydrogen sulfide + Formaldehyde + Hydrogen peroxide (R01851, EC 1.8.3.4). Catalysed by methanethiol oxidase: 112953555, 112953560, 112954878, 112954880.
- Thiosulfate <=> Sulfite. Thiosulfate + Cyanide ion <=> Sulfite + Thiocyanate (R01931, EC 2.8.1.1). Catalysed by thiosulfate/3-mercaptopyruvate sulfurtransferase: MPST, TST.
- ADP <=> AMP. ADP + H2O <=> AMP + Orthophosphate (R00122, EC 3.6.1.5). Catalysed by apyrase: ENTPD3, 112955911, 112956104, ENTPD1.
- AMP <=> Adenosine. ATP + Adenosine <=> ADP + AMP (R00185, EC 2.7.1.20). Catalysed by adenosine kinase: ADK (112951466).
- Adenosine <=> Adenine. Adenosine + Orthophosphate <=> Adenine + alpha-D-Ribose 1-phosphate (R01561, EC 2.4.2.1). Catalysed by purine-nucleoside phosphorylase: PNP; purine-nucleoside/S-methyl-5'-thioadenosine phosphorylase / adenosine deaminase: LACC1.
- AMP <=> Adenine. AMP + Diphosphate <=> Adenine + 5-Phospho-alpha-D-ribose 1-diphosphate (R00190, EC 2.4.2.7). Catalysed by adenine phosphoribosyltransferase: APRT (112949839).
- P1,P4-Bis(5'-adenosyl)tetraphosphate <=> ATP. P1,P4-Bis(5'-adenosyl)tetraphosphate + H2O <=> ATP + AMP (R00184, EC 3.6.1.17). Catalysed by bis(5'-nucleosidyl)-tetraphosphatase: NUDT2 (112947372).
- ATP <=> AMP. ATP + H2O <=> AMP + Diphosphate (R00087, EC 3.6.1.9). Catalysed by ectonucleotide pyrophosphatase/phosphodiesterase family member 1/3: ENPP1, 112954928.
- ATP <=> 3',5'-Cyclic AMP. ATP <=> 3',5'-Cyclic AMP + Diphosphate (R00089, EC 4.6.1.1). Catalysed by adenylate cyclase 1: ADCY1; adenylate cyclase 2: ADCY2; adenylate cyclase 3: ADCY3; adenylate cyclase 5: ADCY5; adenylate cyclase 6: ADCY6; adenylate cyclase 7: ADCY7; adenylate cyclase 8: ADCY8; adenylate cyclase 9: ADCY9; adenylate cyclase 10: ADCY10.
- 3',5'-Cyclic AMP <=> AMP. 3',5'-Cyclic AMP + H2O <=> AMP (R00191, EC 3.1.4.17, 3.1.4.53). Catalysed by cAMP-specific phosphodiesterase 4: PDE4C (112943890), PDE4D (112945535), PDE4B (112945543); cGMP-inhibited 3',5'-cyclic phosphodiesterase B: PDE3B; dual 3',5'-cyclic-AMP and -GMP phosphodiesterase 11: PDE11A; calcium/calmodulin-dependent 3',5'-cyclic nucleotide phosphodiesterase: PDE1B, PDE1A, PDE1C; cGMP-dependent 3',5'-cyclic phosphodiesterase: PDE2A; high affinity cAMP-specific 3',5'-cyclic phosphodiesterase 7: PDE7A (112944773), PDE7B (112954913); high affinity cAMP-specific and IBMX-insensitive 3',5'-cyclic phosphodiesterase 8: PDE8B (112945059), PDE8A (112952861); cAMP and cAMP-inhibited cGMP 3',5'-cyclic phosphodiesterase 10: PDE10A; cGMP-inhibited 3',5'-cyclic phosphodiesterase A: PDE3A.
- dATP <=> dADP. dATP + Pyruvate <=> dADP + Phosphoenolpyruvate (R01138, EC 2.7.1.40). Catalysed by pyruvate kinase: PKM.
- dADP <=> dAMP. ATP + dAMP <=> ADP + dADP (R01547, EC 2.7.4.3). Catalysed by adenylate kinase: AK4, AK2, AK8, AK1, AK7, AK5; adenylate kinase: AK6; adenylate/nucleoside-diphosphate kinase: 112951311.
- dAMP <=> Deoxyadenosine. dAMP + H2O <=> Deoxyadenosine + Orthophosphate (R02088, EC 3.1.3.5, 3.1.3.89). Catalysed by 5'-nucleotidase: 112945245, 112949949, NT5C1A, 112952111, NT5C, NT5C2, NT5M; 5'-deoxynucleotidase: HDDC2; 5'-nucleotidase: NT5E.
- Deoxyadenosine <=> Deoxyinosine. Deoxyadenosine + H2O <=> Deoxyinosine + Ammonia (R02556, EC 3.5.4.4). Catalysed by adenosine deaminase: ADA; adenosine deaminase CECR1: ADA2.
- Deoxyadenosine <=> Adenine. Deoxyadenosine + Orthophosphate <=> Adenine + 2-Deoxy-D-ribose 1-phosphate (R02557, EC 2.4.2.1). Catalysed by purine-nucleoside phosphorylase: PNP.
- dAMP <=> Deoxyadenosine. ATP + Deoxyadenosine <=> ADP + dAMP (R02089, EC 2.7.1.76). Catalysed by deoxycitidine/deoxyadenosine/deoxyguanosine kinase: DCK, 112954307.
- Sulfite <=> Sulfate. Sulfite + Oxygen + H2O <=> Sulfate + Hydrogen peroxide (R00533, EC 1.8.3.1). Catalysed by sulfite oxidase: SUOX (112955602).
- Hydrogen sulfide <=> S-Sulfanylglutathione. Hydrogen sulfide + Glutathione + Quinone <=> S-Sulfanylglutathione + Hydroquinone (R11929, EC 1.8.5.8). Catalysed by eukaryotic sulfide quinone oxidoreductase: SQOR (112952873).
- S-Sulfanylglutathione <=> Sulfite. S-Sulfanylglutathione + Oxygen + H2O <=> Glutathione + Sulfite (R08678, EC 1.13.11.18). Catalysed by sulfur dioxygenase: ETHE1 (112959721).
- Cob(I)yrinate a,c diamide <=> Adenosyl cobyrinate a,c diamide. Cob(I)yrinate a,c diamide + ATP <=> Adenosyl cobyrinate a,c diamide + Triphosphate (R05220, EC 2.5.1.17). Catalysed by cob(I)alamin adenosyltransferase: MMAB.
- 1-(5'-Phosphoribosyl)-5-amino-4-imidazolecarboxamide <=> 5-Amino-4-imidazolecarboxyamide. 1-(5'-Phosphoribosyl)-5-amino-4-imidazolecarboxamide + Diphosphate <=> 5-Amino-4-imidazolecarboxyamide + 5-Phospho-alpha-D-ribose 1-diphosphate (R04378, EC 2.4.2.7). Catalysed by adenine phosphoribosyltransferase: APRT.
- Hypoxanthine <=> Deoxyinosine. Deoxyinosine + Orthophosphate <=> Hypoxanthine + 2-Deoxy-D-ribose 1-phosphate (R02748, EC 2.4.2.1). Catalysed by purine-nucleoside phosphorylase: PNP.
- IMP <=> Hypoxanthine. IMP + Diphosphate <=> Hypoxanthine + 5-Phospho-alpha-D-ribose 1-diphosphate (R01132, EC 2.4.2.8). Catalysed by hypoxanthine phosphoribosyltransferase: 112945050, HPRT1.
- IMP <=> GMP. IMP + Ammonia + NADP+ <=> GMP + NADPH + H+ (R01134, EC 1.7.1.7). Catalysed by GMP reductase: GMPR (112953927).
- Dimethylallyl diphosphate <=> tRNA containing 6-isopentenyladenosine. Dimethylallyl diphosphate + tRNA adenine <=> Diphosphate + tRNA containing 6-isopentenyladenosine (R01122, EC 2.5.1.75). Catalysed by tRNA dimethylallyltransferase: TRIT1 (112950869).
- 3-Methyl-2-oxobutanoic acid <=> [Dihydrolipoyllysine-residue (2-methylpropanoyl)transferase] S-(2-methylpropanoyl)dihydrolipoyllysine. 3-Methyl-2-oxobutanoic acid + Enzyme N6-(lipoyl)lysine <=> [Dihydrolipoyllysine-residue (2-methylpropanoyl)transferase] S-(2-methylpropanoyl)dihydrolipoyllysine + CO2 (R01701, EC 1.2.4.4). Catalysed by 2-oxoisovalerate dehydrogenase E1 component subunit beta: BCKDHB.
- 2-Oxobutanoate <=> 2-(alpha-Hydroxypropyl)thiamine diphosphate. 2-Oxobutanoate + Thiamin diphosphate <=> 2-(alpha-Hydroxypropyl)thiamine diphosphate + CO2 (R10996, EC 1.2.4.4). Catalysed by 2-oxoisovalerate dehydrogenase E1 component subunit beta: BCKDHB.
- 2-(alpha-Hydroxypropyl)thiamine diphosphate <=> Enzyme N6-(S-propyldihydrolipoyl)lysine. 2-(alpha-Hydroxypropyl)thiamine diphosphate + Enzyme N6-(lipoyl)lysine <=> Enzyme N6-(S-propyldihydrolipoyl)lysine + Thiamin diphosphate (R10997, EC 1.2.4.4). Catalysed by 2-oxoisovalerate dehydrogenase E1 component subunit beta: BCKDHB.
- (S)-3-Methyl-2-oxopentanoic acid <=> [Dihydrolipoyllysine-residue (2-methylpropanoyl)transferase] S-(2-methylbutanoyl)dihydrolipoyllysine. (S)-3-Methyl-2-oxopentanoic acid + Enzyme N6-(lipoyl)lysine <=> [Dihydrolipoyllysine-residue (2-methylpropanoyl)transferase] S-(2-methylbutanoyl)dihydrolipoyllysine + CO2 (R04225, EC 1.2.4.4). Catalysed by 2-oxoisovalerate dehydrogenase E1 component subunit beta: BCKDHB.
- (S)-2-Methylbutanoyl-CoA <=> [Dihydrolipoyllysine-residue (2-methylpropanoyl)transferase] S-(2-methylbutanoyl)dihydrolipoyllysine. (S)-2-Methylbutanoyl-CoA + Enzyme N6-(dihydrolipoyl)lysine <=> CoA + [Dihydrolipoyllysine-residue (2-methylpropanoyl)transferase] S-(2-methylbutanoyl)dihydrolipoyllysine (R03174, EC 2.3.1.168). Catalysed by 2-oxoisovalerate dehydrogenase E2 component (dihydrolipoyl transacylase): DBT.
- D-Fructose <=> D-Fructose 6-phosphate. ATP + D-Fructose <=> ADP + D-Fructose 6-phosphate (R00760, EC 2.7.1.1). Catalysed by hexokinase: 112950192, 112950201, HK2, HK3.
- D-Fructose <=> D-Fructose 1-phosphate. ATP + D-Fructose <=> ADP + D-Fructose 1-phosphate (R00866, EC 2.7.1.3). Catalysed by ketohexokinase: KHK (112959031).
- D-Fructose 1-phosphate <=> Glycerone phosphate. D-Fructose 1-phosphate <=> Glycerone phosphate + D-Glyceraldehyde (R02568, EC 4.1.2.13). Catalysed by fructose-bisphosphate aldolase, class I: ALDOB, ALDOC.
- alpha-D-Glucose <=> beta-D-Glucose (R01602, EC 5.1.3.3). Catalysed by aldose 1-epimerase: GALM.
- beta-D-Glucose <=> beta-D-Glucose 6-phosphate. ATP + beta-D-Glucose <=> ADP + beta-D-Glucose 6-phosphate (R01600, EC 2.7.1.1, 2.7.1.2). Catalysed by hexokinase: 112950192, 112950201, HK2, HK3; glucokinase: GCK.
- beta-D-Glucose <=> beta-D-Glucose 6-phosphate. beta-D-Glucose + ADP <=> beta-D-Glucose 6-phosphate + AMP (R09086, EC 2.7.1.147). Catalysed by ADP-dependent glucokinase: ADPGK.
- alpha-D-Glucose <=> Dextrin. Dextrin + H2O <=> D-Glucose + Dextrin (R01791, EC 3.2.1.3). Catalysed by maltase-glucoamylase: 112944324, SI (112952404).
- alpha-D-Glucose 6-phosphate <=> alpha-D-Glucose. alpha-D-Glucose 6-phosphate + H2O <=> alpha-D-Glucose + Orthophosphate (R01788, EC 3.1.3.9). Catalysed by glucose-6-phosphatase: G6PC2 (112943740), G6PC3 (112949039), G6PC1 (112951815).
- (Man)1 (Ser/Thr)1 <=> (GlcNAc)1 (Man)1 (Ser/Thr)1. UDP-N-acetyl-D-glucosamine + G13027 <=> UDP + G13026 (R07619, EC 2.4.1.-). Catalysed by beta-1,2-N-acetylglucosaminyltransferase: POMGNT1 (112942727).
- (GlcNAc)1 (Man)1 (Ser/Thr)1 <=> (GlcNAc)2 (Man)1 (Ser/Thr)1. UDP-N-acetyl-D-glucosamine + G13026 <=> UDP + G13028 (R07621, EC 2.4.1.-). Catalysed by mannosyl alpha-1,6-glycoprotein beta-1,6-N-acetyl-glucosaminyltransferase, isozyme B: MGAT5B.
- CTP <=> CMP. CTP + H2O <=> CMP + Diphosphate (R00515, EC 3.6.1.9, 3.6.1.-). Catalysed by ectonucleotide pyrophosphatase/phosphodiesterase family member 1/3: ENPP1, 112954928; putative bifunctional nucleoside triphosphate pyrophosphatase / methyltransferase: ASMTL (112944014).
- CMP <=> Cytidine. CMP + H2O <=> Cytidine + Orthophosphate (R00511, EC 3.1.3.5, 3.1.3.91). Catalysed by 5'-nucleotidase: 112945245, 112949949, NT5C1A, 112952111, NT5C, NT5C2, NT5M; 5'-nucleotidase: NT5E; 7-methylguanosine nucleotidase: NT5C3B (112951850), NT5C3A (112958485).
- Cytidine <=> Uridine. Cytidine + H2O <=> Uridine + Ammonia (R01878, EC 3.5.4.5). Catalysed by cytidine deaminase: CDA (112959557).
- Malonate <=> Malonyl-CoA. ATP + Malonate + CoA <=> AMP + Diphosphate + Malonyl-CoA (R12300, EC 6.2.1.76, 6.2.1.-). Catalysed by malonyl-CoA/methylmalonyl-CoA synthetase: ACSF3.
- Uracil <=> Pseudouridine 5'-phosphate. Uracil + D-Ribose 5-phosphate <=> Pseudouridine 5'-phosphate + H2O (R01055, EC 4.2.1.70). Catalysed by pseudouridylate synthase / pseudouridine kinase: 112945627.
- CMP <=> Cytidine. ATP + Cytidine <=> ADP + CMP (R00513, EC 2.7.1.48). Catalysed by uridine kinase: UCKL1 (112949561), UCK2 (112950417), 112955773, UCK1 (112955808).
- CMP <=> Cytidine. UTP + Cytidine <=> UDP + CMP (R00516). Catalysed by uridine kinase: UCKL1, UCK2, 112955773, UCK1.
- CMP <=> Cytidine. GTP + Cytidine <=> GDP + CMP (R00517, EC 2.7.1.48). Catalysed by uridine kinase: UCKL1, UCK2, 112955773, UCK1.
- CMP <=> Cytidine. dATP + Cytidine <=> dADP + CMP (R01548). Catalysed by uridine kinase: UCKL1, UCK2, 112955773, UCK1.
- CMP <=> Cytidine. dGTP + Cytidine <=> dGDP + CMP (R02091). Catalysed by uridine kinase: UCKL1, UCK2, 112955773, UCK1.
- CMP <=> Cytidine. dCTP + Cytidine <=> dCDP + CMP (R02371). Catalysed by uridine kinase: UCKL1, UCK2, 112955773, UCK1.
- CMP <=> Cytidine. dUTP + Cytidine <=> dUDP + CMP (R02372). Catalysed by uridine kinase: UCKL1, UCK2, 112955773, UCK1.
- CTP <=> CDP. CTP + H2O <=> CDP + Orthophosphate (R00569, EC 3.6.1.5). Catalysed by apyrase: ENTPD3, 112955911, 112956104, ENTPD1.
- CDP <=> CMP. ATP + CMP <=> ADP + CDP (R00512, EC 2.7.4.14). Catalysed by UMP-CMP kinase: CMPK1.
- CDP <=> CMP. CDP + H2O <=> CMP + Orthophosphate (R00514, EC 3.6.1.5). Catalysed by apyrase: ENTPD3, 112955911, 112956104, ENTPD1.
- UTP <=> UDP. UTP + H2O <=> UDP + Orthophosphate (R00159, EC 3.6.1.5). Catalysed by apyrase: ENTPD3, 112955911, 112956104, ENTPD1.
- dUDP <=> dUMP. ATP + dUMP <=> ADP + dUDP (R02098, EC 2.7.4.9). Catalysed by dTMP kinase: DTYMK.
- dUMP <=> dCMP. dCMP + H2O <=> dUMP + Ammonia (R01663, EC 3.5.4.12). Catalysed by dCMP deaminase: DCTD (112942569).
- L-Lysine + Biotin <=> Biocytin. Biocytin + H2O <=> Biotin + L-Lysine (R01077, EC 3.5.1.12). Catalysed by biotinidase: BTD (112957226).
- D-Proline <=> 1-Pyrroline-2-carboxylate. D-Proline + Oxygen <=> 1-Pyrroline-2-carboxylate + Hydrogen peroxide (R02894, EC 1.4.3.3). Catalysed by D-amino-acid oxidase: DAO.
- Cadaverine <=> 5-Aminopentanal. Cadaverine + H2O + Oxygen <=> 5-Aminopentanal + Ammonia + Hydrogen peroxide (R06740, EC 1.4.3.21). Catalysed by primary-amine oxidase: 112951806, 112951816.
